796943.122 (emmamglass/ProbioticsAndWomensHealth), a genome-scale metabolic model of Oribacterium parvum ACB1: subsystems with one or two reactions
The model file names no subsystems; reactions are grouped by the subsystem or pathway that their identifiers have in BiGG, VMH, KEGG or MetaCyc, so a group may be only a fragment of its pathway.
The model names genes by KEGG entries, such as blau:DQQ01_04415. These are probably homologs, not this organism's own genes.

molybdenum cofactor biosynthesis
- Molybdopterin + ATP ⇌ 5'-O-{[({[(5aR,8R,9aR)-2-amino-4-oxo-6-sulfanyl-7-sulfido-3,5,5a,8,9a,10-hexahydro-4H-pyrano[3,2-g]pteridin-8-yl]methoxy}phosphinato)oxy]phosphinato}adenosine + PPi in the cytosol. ATP:molybdopterin adenylyltransferase (EC 2.7.7.75), encoded by blau:DQQ01_04415.
- Molybdate + H+ + 5'-O-{[({[(5aR,8R,9aR)-2-amino-4-oxo-6-sulfanyl-7-sulfido-3,5,5a,8,9a,10-hexahydro-4H-pyrano[3,2-g]pteridin-8-yl]methoxy}phosphinato)oxy]phosphinato}adenosine ⇌ Mo-molybdopterin + H2O + AMP in the cytosol. Adenylyl-Molybdopterin:Molybdate Molybdate Transferase (Amp-Forming) (EC 2.10.1.1), encoded by aai:AARI_04680 or iva:Isova_2221.

Geraniol degradation
- 3-Hydroxy-5-methylhex-4-enoyl-CoA + NAD ⇌ 5-Methyl-3-oxo-4-hexenoyl-CoA + NADH + H+ in the cytosol. 3-hydroxy-5-methylhex-4-enoyl-CoA:NAD+ oxidoreductase (EC 1.1.1.35), encoded by metb:AW729_02425.

Fatty Acid Degradation
- (S)-3-Hydroxybutyryl-CoA + NAD ⇌ Acetoacetyl-CoA + NADH + H+ in the cytosol. Long-Chain-3-Hydroxyacyl-Coa Dehydrogenase (EC 1.1.1.211, 1.1.1.35), encoded by metb:AW729_02425.
- 1-Alcohol + NAD ⇌ NADH + H+ + RCHO in the cytosol. primary_alcohol:NAD+ oxidoreductase (EC 1.1.1.1, 1.1.1.71), encoded by llj:LG36_1495 or ral:Rumal_3118 or sbu:SpiBuddy_2716 or vga:BSQ33_17400.

Taurine and hypotaurine metabolism
- Acetyl-CoA + Phosphate ⇌ Acetylphosphate + CoA in the cytosol. Acetyl-Coa:Phosphate Acetyltransferase (EC 2.3.1.8), encoded by rum:CK1_12040.
- ATP + Acetate ⇌ ADP + Acetylphosphate in the cytosol. Acetate Kinase (Ec:2.7.2.1) (EC 2.7.2.15), encoded by csh:Closa_1894.

Limonene and pinene degradation
- (4S,7R)-4-Isopropenyl-7-methyl-2-oxo-oxepanone + H2O → (3S)-6-Hydroxy-3-isopropenyl-heptanoate + H+ in the cytosol. 4-isopropenyl-7-methyloxepan-2-one lactonohydrolase (EC 3.1.1.83), encoded by achi:CDG60_17430 or lmoi:VV02_16325.

Caprolactam degradation
- 2-Oxepanone + H2O → 6-Hydroxyhexanoate + H+ in the cytosol. epsilon-Caprolactone lactonohydrolase (EC 3.1.1.-, 3.1.1.17), encoded by achi:CDG60_17430 or lmoi:VV02_16325.
- N-Cyclohexylformamide + H+ ⇌ Cyclohexyl isocyanide + H2O in the cytosol. N-cyclohexylformamide hydro-lyase (EC 4.2.1.103), encoded by strs:SSAL8618_00965.

Biosynthesis of unsaturated fatty acids
- 3-Oxostearoyl-CoA + NADPH + H+ ⇌ 3-Hydroxystearoyl-CoA + NADP in the cytosol. rxn07573 (EC 1.1.1.-), encoded by cow:Calow_0969 or pxv:FXF36_08195 or mhw:ACT01_01090.

Polyketide sugar unit biosynthesis
- dTDP-4-amino-4,6-dideoxy-D-glucose + 2-Oxoglutarate ⇌ L-Glutamate + dTDP-4-oxo-6-deoxy-D-glucose in the cytosol. dTDP-4-amino-4,6-dideoxy-D-glucose:2-oxoglutarate aminotransferase (EC 2.6.1.33), encoded by esh:C1N69_14925.

Butirosin and neomycin biosynthesis
- NADPH + FMN + H+ ⇌ NADP + FMNH2 in the cytosol. FMN reductase (EC 1.5.1.-, 1.5.1.29, 1.5.1.38), encoded by prt:AUC31_13690.

enterobacterial common antigen biosynthesis
- UDP-N-acetylglucosamine + Undecaprenylphosphate ⇌ UMP + Undecaprenyl diphospho N-acetyl-glucosamine in the cytosol. Udp-N-Acetyl-D-Glucosamine:Undecaprenyl-Phosphate N-Acetyl-D-Glucosamine Phosphotransferase (EC 2.7.8.33), encoded by dti:Desti_2538.

N-Glycan biosynthesis
- GDP-mannose + Dolichyl phosphate + H+ ⇌ Dolichyl phosphate D-mannose + GDP in the cytosol. GDPmannose:dolichyl-phosphate O-beta-D-mannosyltransferase (EC 2.4.1.83), encoded by rpa:RPA4057 or mgot:MgSA37_02444 or aeb:C6I20_06990 or aqb:D1818_16255 or dmt:DESME_14270 or mag:amb1082.

Ascorbate and aldarate metabolism
- L-Galactose + NAD ⇌ L-Galactono-1,4-lactone + NADH + H+ in the cytosol. L-Galactose:Nad+ 1-Oxidoreductase (EC 1.1.1.122, 1.1.1.316), encoded by add:HUW48_23360.

Lipoic acid metabolism
- (R)-Lipoic acid + ATP → PPi + Lipoyl-AMP in the cytosol. ATP:lipoate adenylyltransferase (EC 2.7.7.63), encoded by ntr:B0W44_06895 or dpm:FNV33_03095.
- Lipoyl-AMP + Apoprotein ⇌ Protein N6-(lipoyl)lysine + AMP + 2 H+ in the cytosol. rxn07585 (EC 2.7.7.63), encoded by ntr:B0W44_06895 or dpm:FNV33_03095.

Carbon fixation in photosynthetic organisms
- D-fructose-6-phosphate + Glyceraldehyde3-phosphate ⇌ D-Xylulose5-phosphate + D-Erythrose4-phosphate in the cytosol. Transketolase, Putative (EC 2.2.1.1), encoded by apv:Apar_0129 or cbol:CGC65_21940.
- D-Erythrose4-phosphate + Glycerone-phosphate ⇌ Sedoheptulose 1,7-bisphosphate in the cytosol. Sedoheptulose 1,7-Bisphosphate D-Glyceraldehyde-3-Phosphate-Lyase (EC 4.1.2.-, 4.1.2.13), encoded by ral:Rumal_2608.

Chloroalkane and chloroalkene degradation
- Ethyne + H2O + ATP + H+ + Reducedferredoxin ⇌ Ethylene + ADP + Phosphate + Oxidizedferredoxin in the cytosol. Reduced Ferredoxin:Acetylene Oxidoreductase (Atp-Hydrolysing) (EC 1.18.6.1), encoded by cthm:CFE_2295.
- cis-3-Chloro-2-propene-1-ol + NAD ⇌ cis-3-Chloroallyl aldehyde + NADH + H+ in the cytosol. cis-3-Chloro-2-propene-1-ol:NAD+ oxidoreductase (EC 1.1.1.1), encoded by llj:LG36_1495 or ral:Rumal_3118 or sbu:SpiBuddy_2716 or vga:BSQ33_17400.

Biosynthesis of ansamycins
- Aminofructose 6-phosphate + ribose-5-phosphate ⇌ Iminoerythrose 4-phosphate + Sedoheptulose7-phosphate in the cytosol. 1-deoxy-1-imino-D-erythrose 4-phosphate synthase (EC 2.2.1.1), encoded by apv:Apar_0129 or cbol:CGC65_21940.

lactose degradation II
- 3-Ketolactose + H2O ⇌ 3-Keto-beta-D-galactose + beta-D-Glucose in the cytosol. 3-Ketolactose Hydrolase (EC 3.2.1.23), encoded by ere:EUBREC_2034 or ert:EUR_16870 or paeh:H70357_13430.

glycerol degradation V
- Phosphoenolpyruvate + Glycerone → Pyruvate + Glycerone-phosphate in the cytosol. Phosphoenolpyruvate:glycerone phosphotransferase (EC 2.7.1.121), encoded by arf:AR1Y2_0260 or cub:BJK06_17685 or cpy:Cphy_1262 or fgo:C4N16_05200 or cpy:Cphy_1263.

Glutathione metabolism
- Oxidized glutathione + NADPH + H+ ⇌ NADP + 2 GSH in the cytosol. Glutathione Reductase (Nadph) (EC 1.6.4.2, 1.8.1.7), encoded by llm:llmg_2331.
- H2O2 + 2 GSH → 2 H2O + Oxidized glutathione in the cytosol. GLUTATHIONE PEROXIDASE 6 (EC 1.11.1.9), encoded by ddt:AAY81_08725.

Styrene degradation
- Acrylamide + H2O → Acrylate + NH3 in the cytosol. Acrylamidase (EC 3.5.1.4), encoded by fbt:D770_25305 or vei:Veis_0353 or lagg:B0E33_10030 or lbw:C3V36_01925.

S-methyl-5'-thioadenosine degradation III
- H2O + H+ + 5-Methylthioadenosine ⇌ 5'-Deoxy-5'-methylthioinosine + NH3 in the cytosol. S-Methyl-5'-Thioadenosine Amidohydrolase (EC 3.5.4.31), encoded by cpy:Cphy_2038 or barc:AOA65_0827.

superpathway of cytosolic glycolysis (plants), pyruvate dehydrogenase and TCA cycle
- NAD + CoA + 2-Oxoglutarate ⇌ NADH + CO2 + Succinyl-CoA in the cytosol. 2-Oxoglutarate dehydrogenase complex (EC 1.2.1.M9, 1.2.4.2, 1.8.1.4), encoded by bwh:A9C19_08305 or csci:HDCHBGLK_03303.

Metabolism of xenobiotics by cytochrome P450
- Chloral hydrate + NADH + H+ ⇌ Trichloroethanol + H2O + NAD in the cytosol. Trichloroethanol:NAD+ oxidoreductase (EC 1.1.1.1), encoded by llj:LG36_1495.

Naphthalene degradation
- (2-Naphthyl)methanol + NAD ⇌ 2-Naphthaldehyde + NADH + H+ in the cytosol. Alcohol:Nad+ Oxidoreductase (EC 1.1.1.1), encoded by llj:LG36_1495 or ral:Rumal_3118 or sbu:SpiBuddy_2716 or vga:BSQ33_17400.
- 1-Naphthalenemethanol + NAD ⇌ 1-Naphthaldehyde + NADH + H+ in the cytosol. 1-Hydroxymethylnaphthalene:Nad+ Oxidoreductase (EC 1.1.1.1), encoded by llj:LG36_1495 or ral:Rumal_3118 or sbu:SpiBuddy_2716 or vga:BSQ33_17400.

Tyrosine metabolism
- 3,4-Dihydroxymandelaldehyde + NADH + H+ ⇌ 3,4-Dihydroxyphenylethyleneglycol + NAD in the cytosol. 3,4-Dihydroxyphenylglycolaldehyde Reductase (EC 1.1.1.1), encoded by llj:LG36_1495 or ral:Rumal_3118 or sbu:SpiBuddy_2716 or vga:BSQ33_17400.
- 2 p-hydroxyphenylpyruvate + O2 → 2 4-Hydroxyphenylacetate + 2 CO2 in the cytosol. 4-Hydroxyphenylpyruvate:oxygen oxidoreductase (decarboxylating) (EC 1.2.3.13), no gene assigned.

Retinol metabolism
- Retinol + NAD ⇌ Retinal + NADH + H+ in the cytosol. Retinol Dehydrogenase (EC 1.1.1.1, 1.1.1.105), encoded by llj:LG36_1495.

Glycosphingolipid biosynthesis - ganglio series
- GM2 + H2O ⇌ N-Acetyl-beta-D-galactosamine + GM3 in the cytosol. N-Acetyl-D-galactosaminyl-(N-acetylneuraminyl)-D-galactosyl-D- glucosylceramide N-acetylhexosaminohydrolase (EC 3.2.1.52), encoded by pmuc:ING2E5A_2261.

Inositol phosphate metabolism
- (+)-chiro-inositol + NAD ⇌ (2R,3R,4S,5S,6R)-2,3,4,5,6-pentahydroxycyclohexanone + NADH + H+ in the cytosol. D-Chiro-Inositol:Nad+ Oxidoreductase (EC 1.1.1.18, 1.1.1.369), encoded by anm:GFC28_273 or msv:Mesil_2654 or cthd:CDO33_05895 or muh:HYN43_022425.

superpathway of seleno-compound metabolism
- O-Acetyl-L-serine + Selenide ⇌ Selenocysteine + Acetate in the cytosol. O3-Acetyl-L-serine acetate-lyase (adding hydrogen sulfide) (EC 2.5.1.47), encoded by clt:CM240_1282.

Arachidonic acid metabolism
- 15(S)-HPETE + 2 GSH → 15(S)-HETE + H2O + Oxidized glutathione in the cytosol. Glutathione: 15-HPETE oxidoreductase (EC 1.11.1.9), encoded by ddt:AAY81_08725.
- 5(S)-HPETE + 2 GSH → 5-HETE + H2O + Oxidized glutathione in the cytosol. Glutathione: 5-HPETE oxidoreductase (EC 1.11.1.9), encoded by ddt:AAY81_08725.

Phenylpropanoid biosynthesis
- 5-Hydroxyferuloyl-CoA + S-Adenosyl-L-methionine ⇌ Sinapoyl-CoA + S-Adenosyl-homocysteine + H+ in the cytosol. S-Adenosyl-L-Methionine:Caffeoyl-Coa 3-O-Methyltransferase (EC 2.1.1.104), encoded by bce:BC4378.

Butanoate metabolism
- Butanal + NADH + H+ ⇌ n-Butanol + NAD in the cytosol. rxn02527 (EC 1.1.1.-), encoded by ebm:SG0102_12710.
- NADPH + H+ + Butanal ⇌ NADP + n-Butanol in the cytosol. ENZRXN-201-RXN (EC 1.1.1.-), encoded by ebm:SG0102_12710.

citrate lyase activation
- ATP + Dephospho-CoA ⇌ 2'-(5''-triphosphoribosyl)-3'-dephospho-CoA + Adenine in the cytosol. Atp:3'-Dephospho-Coa 5-Triphosphoribosyltransferase (EC 2.4.2.52, 2.7.8.25), encoded by auh:AWM75_07060.

Phosphonate and phosphinate metabolism
- 2-Trimethylaminoethylphosphonate + CTP ⇌ CMP-2-trimethylaminoethylphosphonate + PPi + H+ in the cytosol. CTP:choline-phosphate cytidylyltransferase (EC 2.7.7.15), encoded by msi:Msm_1514.

Kdo transfer to lipid IVA III (Chlamydia)
- CMP-KDO + kdo2-lipid iva ⇌ Kdo3-lipid IVA + CMP + H+ in the cytosol. Cmp-3-Deoxy-D-Manno-Oct-2-Ulosonate:(Kdo)2-Lipid Iva 3-Deoxy-D-Manno-Oct-2-Ulosonate Transferase [(2->8) Glycosidic Bond-Forming] (EC 2.4.99.14), encoded by hhl:Halha_2401.

pyruvate fermentation to acetate and lactate I
- NAD + CoA + Pyruvate ⇌ NADH + CO2 + Acetyl-CoA in the cytosol. Pyruvate Dehydrogenase (EC 1.2.1.-, 1.2.1.M10, 1.2.4.1), encoded by csci:HDCHBGLK_03303.

Steroid hormone biosynthesis
- Estrone 3-sulfate + H2O → Estrone + Sulfate + H+ in the cytosol. Estrone 3-sulfate sulfohydrolase (EC 3.1.6.1, 3.1.6.2), encoded by vir:X953_15095.

Biosynthesis of vancomycin group antibiotics
- dTDP-3-amino-2,3,6-trideoxy-D-threo-hexopyranos-4-ulose + S-Adenosyl-L-methionine → dTDP-3-amino-2,3,6-trideoxy-C-methyl-D-erythro-hexopyranos-4-ulose + S-Adenosyl-homocysteine + H+ in the cytosol. rxn04476, encoded by slk:SLUN_13830.

rubber biosynthesis
- Isopentenyldiphosphate + Farnesyldiphosphate → trans,trans,cis-Geranylgeranyl diphosphate + PPi + H+ in the cytosol. Farnesyl Diphosphate:Isopentenyl Diphosphate Farnesyl Cistransferase (EC 2.5.1.-), no gene assigned.

Bisphenol degradation
- 4-Hydroxyphenylacetate + H2O ⇌ Quinol + Acetate in the cytosol. aryl-ester hydrolase (EC 3.1.1.-, 3.1.1.2), no gene assigned.

4-aminophenol degradation
- p-Aminophenol + H2O + H+ ⇌ NH3 + Quinol in the cytosol. benzene-1,4-diol synthase (EC 3.5.4.-), no gene assigned.

L-leucine degradation I
- NAD + CoA + 4MOP ⇌ Isovaleryl-CoA + NADH + CO2 in the cytosol. 2Keto-4Methyl-Pentanoate-Dehydrog-Rxn.M (EC 1.2.1.25), no gene assigned.

nitrite-dependent anaerobic methane oxidation
- 2 NO ⇌ O2 + N2 in the cytosol. R09996, no gene assigned.

iron reduction and absorption
- 2 Fe2+ [extracellular] ⇌ 2 Fe2+ [cytosol]. RXN-9458.ce, no gene assigned.

capsaicin biosynthesis
- Isobutyryl-CoA + 3 H2O + H+ + 2 Malonyl-acyl-carrierprotein- ⇌ (E)-8-methyl-6-nonenoate + 4 O2 + CoA + 2 ACP in the cytosol. RXN-8926, no gene assigned.
- 9 NADPH + 8 H+ + Isobutyryl-CoA + 2 Malonyl-acyl-carrierprotein- ⇌ 5 H2O + 9 NADP + CoA + 2 ACP + (E)-8-methyl-6-nonenoate in the cytosol. rxn41088_c, no gene assigned.

mevalonate pathway II (archaea)
- H+ + 5-phosphomevalonate → Isopentenyl phosphate + H2O + CO2 in the cytosol. phosphomevalonate decarboxylase, no gene assigned.

poly(ribitol phosphate) wall teichoic acid biosynthesis I (B. subtilis)
- UDP-N-acetyl-D-mannosamine + Undecaprenyl diphospho N-acetyl-glucosamine ⇌ N-Acetyl-beta-D-mannosaminyl-1,4-N-acetyl-D- glucosaminyldiphosphoundecaprenol + UDP in the cytosol. Udp-N-Acetyl-D-Mannosamine:N-Acetyl-Beta-D-Glucosaminyldiphosphoundecaprenol Beta-1,4-N-Acetylmannosaminyltransferase (EC 2.4.1.187), no gene assigned.

nitrate reduction II (assimilatory)
- 2 H2O + NH3 + 6 Oxidized-ferredoxins ⇌ 7 H+ + Nitrite + 6 Reduced-ferredoxins in the cytosol. Ferredoxin-Nitrite Reductase (EC 1.7.7.1), no gene assigned.

L-lysine biosynthesis I
- Pyruvate + L-Aspartate4-semialdehyde → Dihydrodipicolinate + 2 H2O + H+ in the cytosol. L-Aspartate-4-Semialdehyde Hydro-Lyase (Adding Pyruvate And Cyclizing) (EC 4.2.1.52), no gene assigned.

sucrose degradation II (sucrose synthase)
- UDP-glucose + FRUCTOSE ⇌ UDP + Sucrose in the cytosol. Sucrose-Udp Glucosyltransferase (EC 2.4.1.13), no gene assigned.

nitrate reduction V (assimilatory)
- 4 H+ + Nitrite + 3 NADH-P-OR-NOP ⇌ 2 H2O + NH3 + 3 NAD(P)+ in the cytosol. Nitrite reductase (NAD(P)H) (EC 1.7.1.4), no gene assigned.

oleoresin monoterpene volatiles biosynthesis
- Geranyldiphosphate → PPi + H+ + (-)-beta-Phellandrene in the cytosol. (-)-Beta-Phellandrene Synthase (EC 4.2.3.52), no gene assigned.

nitrogen fixation II (flavodoxin)
- H2O + ATP + 7 H+ + N2 + 6 Reduced-flavodoxins ⇌ ADP + Phosphate + 2 NH3 + 6 Oxidized-flavodoxins in the cytosol. Reduced Flavodoxin:Dinitrogen Oxidoreductase (Atp-Hydrolysing) (EC 1.19.6.1), no gene assigned.

nitrate reduction I (denitrification)
- Nitrite [extracellular] + Nitrate [extracellular] ⇌ Nitrite [cytosol] + Nitrate [cytosol]. nitrate transport in via nitrite antiport, no gene assigned.

Monoterpenoid biosynthesis
- H2O + Geranyldiphosphate ⇌ Fenchyl alcohol + PPi + H+ in the cytosol. Geranyl-Diphosphate Diphosphate-Lyase [Cyclizing, (-)-Endo-Fenchol-Forming] (EC 4.2.3.10), no gene assigned.